# Exopolysaccharide biosynthesis - Prochlorococcus marinus MIT 9515
KEGG pathway pmc00543
Organism: Prochlorococcus marinus MIT 9515 (Prokaryotes > Bacteria > Cyanobacteriota > Prochlorococcus)
Derived from the reference map by orthology, which does not show that the pathway is active here.
Class: Metabolism > Glycan biosynthesis and metabolism

Genes
  P9515_13761: Hypothetical protein [K03818; EC 2.3.1.-]
  cysE (P9515_18271): Serine acetyltransferase [K00640; EC 2.3.1.30]
